Tyrosine metabolism in Gardnerella vaginalis JCP7672
Subsystem of 1261060.4 (emmamglass/bacterialvaginosis_interactions), a genome-scale metabolic model of Gardnerella vaginalis JCP7672. It holds 4 reactions and 4 genes.
The model file names no subsystems; reactions are grouped by the subsystem or pathway that their identifiers have in BiGG, VMH, KEGG or MetaCyc, so a group may be only a fragment of its pathway.
The model names genes by KEGG entries, such as nop:Nos7524_1812. These are probably homologs, not this organism's own genes.

- p-hydroxyphenylpyruvate → 4-Hydroxy-enol-phenylpyruvate in the cytosol. 3-(4-Hydroxyphenyl)pyruvate keto-enol-isomerase (EC 5.3.2.1), encoded by nop:Nos7524_1812.
- 3,4-Dihydroxymandelaldehyde + NADH + H+ ⇌ 3,4-Dihydroxyphenylethyleneglycol + NAD in the cytosol. 3,4-Dihydroxyphenylglycolaldehyde Reductase (EC 1.1.1.1), encoded by gvg:HMPREF0421_20841 or gvg:HMPREF0421_21285.
- 5-Carboxy-2-oxohept-3-enedioate + H+ → 2-Hydroxyhepta-2,4-dienedioate + CO2 in the cytosol. 5-Oxopent-3-ene-1,2,5-tricarboxylate carboxy-lyase (EC 4.1.1.68), encoded by aad:TC41_0457.
- 2-Oxohept-3-enedioate ⇌ 2-Hydroxyhepta-2,4-dienedioate in the cytosol. rxn02885 (EC 5.3.2.M1, 5.3.3.-), encoded by aad:TC41_0457.

Genes: nop:Nos7524_1812, gvg:HMPREF0421_20841, gvg:HMPREF0421_21285, aad:TC41_0457